Galactose metabolism in Corynebacterium ureicelerivorans
Subsystem of KBase model GCF_000747315.1, a genome-scale metabolic model of Corynebacterium ureicelerivorans. It holds 4 reactions and 6 genes.
The model file names no subsystems; reactions are grouped by the subsystem or pathway that their identifiers have in BiGG, VMH, KEGG or MetaCyc, so a group may be only a fragment of its pathway.

reaction | equation | compartment | EC | gene rule | PMID
ATP:D-tagatose-6-phosphate 1-phosphotransferase | ATP + D-Tagatose 6-phosphate <-> ADP + H+ + D-Tagatose 1,6-biphosphate | cytosol | 2.7.1.11, 2.7.1.144, 2.7.1.56 | CUREI_RS06900 or CUREI_RS05105 | -
UDPglucose 4-epimerase | UDP-glucose <-> UDP-galactose | cytosol | 5.1.3.2 | CUREI_RS01125 and CUREI_RS06840 | -
UDP-D-galactopyranose furanomutase | UDP-galactose <-> UDP-D-galacto-1,4-furanose | cytosol | 5.4.99.9 | CUREI_RS10285 | -
ATP:D-galactose 1-phosphotransferase | ATP + Galactose <-> ADP + H+ + D-Galactose 1-phosphate | cytosol | 2.7.1.6 | CUREI_RS08035 | -

Genes: CUREI_RS06900, CUREI_RS05105, CUREI_RS01125, CUREI_RS06840, CUREI_RS10285, CUREI_RS08035